One subsystem of Gut microbiome atlas model msp_1052, a genome-scale metabolic model of Bacteroidales bacterium 52 46 (metagenomic species pangenome msp_1052): 17 reactions.
The model file names no subsystems; reactions are grouped by the subsystem or pathway that their identifiers have in BiGG, VMH, KEGG or MetaCyc, so a group may be only a fragment of its pathway.

1. 2-Phospho-D-glycerate hydro-lyase, EC 4.2.1.11
   2-Phospho-D-glycerate ⇌ H2O + Phosphoenolpyruvate  (cytosol)

2. ATP:pyruvate O2-phosphotransferase, EC 2.7.1.40
   ADP + Phosphoenolpyruvate → ATP + Pyruvate  (cytosol)

3. pyruvate:thiamin diphosphate acetaldehydetransferase, EC 1.2.4.1, 2.2.1.6, 4.1.1.1
   Pyruvate + TPP + H+ → CO2 + 2-Hydroxyethyl-ThPP  (cytosol)

4. (S)-Lactate:NAD+ oxidoreductase, EC 1.1.1.27
   NADH + Pyruvate + H+ → NAD + L-Lactate  (cytosol)

5. pyruvate:ferredoxin 2-oxidoreductase (CoA-acetylating), EC 1.2.7.1
   CoA + Pyruvate + 2 Oxidizedferredoxin → CO2 + Acetyl-CoA + 2 H+ + 2 Reducedferredoxin  (cytosol)

6. acetyl-CoA:enzyme N6-(dihydrolipoyl)lysine S-acetyltransferase, EC 2.3.1.12
   Acetyl-CoA + Dihydrolipoamide ⇌ CoA + S-Acetyldihydrolipoamide  (cytosol)

7. alpha-D-Glucose 1-phosphate 1,6-phosphomutase, EC 5.4.2.2, 5.4.2.5
   Glucose-1-phosphate ⇌ D-glucose-6-phosphate  (cytosol)

8. alpha-D-Glucose 6-phosphate ketol-isomerase, EC 5.1.3.15, 5.3.1.9
   D-glucose-6-phosphate ⇌ beta-D-Glucose 6-phosphate  (cytosol)

9. beta-D-Glucose 6-phosphate ketol-isomerase, EC 5.3.1.9
   beta-D-Glucose 6-phosphate ⇌ D-fructose-6-phosphate  (cytosol)

10. D-Glyceraldehyde-3-phosphate ketol-isomerase, EC 5.3.1.1
   Glyceraldehyde3-phosphate ⇌ Glycerone-phosphate  (cytosol)

11. ATP:3-phospho-D-glycerate 1-phosphotransferase, EC 2.7.2.3
   ADP + 1,3-Bisphospho-D-glycerate → ATP + H+ + 3-Phosphoglycerate  (cytosol)

12. 2-Phospho-D-glycerate 2,3-phosphomutase, EC 5.4.2.1, 5.4.2.4
   2-Phospho-D-glycerate ⇌ 3-Phosphoglycerate  (cytosol)

13. alpha-D-Glucose 1-epimerase, EC 5.1.3.3
   D-Glucose ⇌ beta-D-Glucose  (cytosol)

14. ATP:D-glucose 6-phosphotransferase, EC 2.7.1.1, 2.7.1.2
   ATP + beta-D-Glucose → ADP + beta-D-Glucose 6-phosphate  (cytosol)

15. Arbutin 6-phosphate glucohydrolase, EC 3.2.1.86
   H2O + Arbutin-6P → Quinol + beta-D-Glucose 6-phosphate  (cytosol)

16. Salicin 6-phosphate glucohydrolase, EC 3.2.1.86
   H2O + Salicin-6P → beta-D-Glucose 6-phosphate + Saligenin  (cytosol)

17. Protein-N(pai)-phosphohistidine:sugar N(pai)-phosphotransferase, EC 2.7.1.69
   D-Glucose + H+ + Protein N-pros-phosphohistidine → D-glucose-6-phosphate + Protein histidine  (cytosol)

Subsystem: Glycolysis / Gluconeogenesis